A KEGG organism pathway
Organism: Aeromonas veronii B565 (Prokaryotes > Bacteria > other Gammaproteobacteria > Aeromonas) (part 8 of 9)
Derived from the reference map by orthology, which does not show that the pathway is active here.

Further reactions
Undecaprenyl-diphospho-N-acetylmuramoyl-L-alanyl-D-glutamyl-meso-2,6-diaminopimeloyl-D-alanyl-D-alanine <=> Undecaprenyl-diphospho-N-acetylmuramoyl-(N-acetylglucosamine)-L-alanyl-D-glutamyl-meso-2,6-diaminopimeloyl-D-alanyl-D-alanine. Undecaprenyl-diphospho-N-acetylmuramoyl-L-alanyl-D-glutamyl-meso-2,6-diaminopimeloyl-D-alanyl-D-alanine + UDP-N-acetyl-alpha-D-glucosamine <=> Undecaprenyl-diphospho-N-acetylmuramoyl-(N-acetylglucosamine)-L-alanyl-D-glutamyl-meso-2,6-diaminopimeloyl-D-alanyl-D-alanine + UDP (R05032, EC 2.4.1.227). Catalysed by UDP-N-acetylglucosamine--N-acetylmuramyl-(pentapeptide) pyrophosphoryl-undecaprenol N-acetylglucosamine transferase: B565_0345.
UDP-glucose <=> D-Glucose 1-phosphate. UDP-glucose + H2O <=> UMP + D-Glucose 1-phosphate (R00287, EC 3.6.1.9). Catalysed by nucleoside triphosphate diphosphatase: B565_0688.
Sucrose <=> D-Glucose + D-Fructose. Sucrose + H2O <=> D-Fructose + D-Glucose (R00801, EC 3.2.1.20, 3.2.1.26). Catalysed by alpha-glucosidase: B565_0120; beta-fructofuranosidase: B565_2758.
alpha,alpha'-Trehalose 6-phosphate <=> D-Glucose. H2O + alpha,alpha'-Trehalose 6-phosphate <=> D-Glucose + D-Glucose 6-phosphate (R00837, EC 3.2.1.122, 3.2.1.93). Catalysed by trehalose-6-phosphate hydrolase: B565_3591; maltose-6'-phosphate glucosidase: B565_3952.
Cellobiose <=> D-Glucose. Cellobiose + H2O <=> 2 D-Glucose (R00306, EC 3.2.1.21). Catalysed by beta-glucosidase: B565_1488.
Cellodextrin <=> Cellobiose. Cellodextrin + (n-2) H2O <=> (n-2) D-Glucose + Cellobiose (R02887, EC 3.2.1.21). Catalysed by beta-glucosidase: B565_1488.
beta-D-Glucoside <=> D-Glucose. beta-D-Glucoside + H2O <=> D-Glucose + ROH (R03527, EC 3.2.1.21). Catalysed by beta-glucosidase: B565_1488.
O-Succinyl-L-homoserine <=> 2-Oxobutanoate. O-Succinyl-L-homoserine + H2O <=> 2-Oxobutanoate + Succinate + Ammonia (R00999, EC 2.5.1.48). Catalysed by cystathionine gamma-synthase: B565_3569.
O-Succinyl-L-homoserine <=> L-Homocysteine. O-Succinyl-L-homoserine + Hydrogen sulfide <=> L-Homocysteine + Succinate (R01288, EC 2.5.1.48). Catalysed by cystathionine gamma-synthase: B565_3569.
(Indol-3-yl)acetamide <=> Indole-3-acetate. (Indol-3-yl)acetamide + H2O <=> Indole-3-acetate + Ammonia (R03096, EC 3.5.1.4). Catalysed by amidase: B565_0730.
3-Hydroxyanthranilate <=> Cinnavalininate. 2 3-Hydroxyanthranilate + 4 Oxygen <=> Cinnavalininate + 2 Superoxide + 2 Hydrogen peroxide + 2 H+ (R02670, EC 1.11.1.21, 1.11.1.6). Catalysed by catalase: B565_0254; catalase-peroxidase: B565_0243.
Nicotinate D-ribonucleotide <=> Nicotinate. Nicotinate D-ribonucleotide + Diphosphate + ADP + Orthophosphate <=> Nicotinate + 5-Phospho-alpha-D-ribose 1-diphosphate + ATP + H2O + H+ (R01724, EC 6.3.4.21). Catalysed by nicotinate phosphoribosyltransferase: B565_3847.
Nicotinate <=> Nicotinamide. Nicotinamide + H2O <=> Nicotinate + Ammonia (R01268, EC 3.5.1.19). Catalysed by nicotinamidase/pyrazinamidase: B565_3846.
Nicotinate D-ribonucleotide <=> Deamino-NAD+. Deamino-NAD+ + H2O <=> AMP + Nicotinate D-ribonucleotide (R03004, EC 3.6.1.22, 3.6.1.9). Catalysed by NAD+ diphosphatase: B565_0756; nucleoside triphosphate diphosphatase: B565_0688.
Nicotinate D-ribonucleotide <=> Nicotinate D-ribonucleoside. Nicotinate D-ribonucleotide + H2O <=> Nicotinate D-ribonucleoside + Orthophosphate (R03346, EC 3.1.3.5). Catalysed by 5'-nucleotidase: B565_0997, B565_1736; 5'-nucleotidase: B565_1545; 5'/3'-nucleotidase: B565_0721; 5'-nucleotidase / UDP-sugar diphosphatase: B565_3205.
Nicotinate D-ribonucleoside <=> Nicotinate. Nicotinate D-ribonucleoside + Orthophosphate <=> Nicotinate + alpha-D-Ribose 1-phosphate + H+ (R02295, EC 2.4.2.1). Catalysed by purine-nucleoside phosphorylase: B565_3450.
NAD+ <=> NADP+. ATP + NAD+ <=> ADP + NADP+ (R00104, EC 2.7.1.23). Catalysed by NAD+ kinase: B565_2765.
NAD+ <=> Nicotinamide. NAD+ + Histone N6-acetyl-L-lysine + H2O <=> Nicotinamide + Histone-L-lysine + O-Acetyl-ADP-ribose + H+ (R10633, EC 2.3.1.286). Catalysed by NAD-dependent protein deacetylase/lipoamidase: B565_1924.
NAD+ <=> Nicotinamide. NAD+ + Protein N6-acetyl-L-lysine + H2O <=> Nicotinamide + Protein lysine + O-Acetyl-ADP-ribose + H+ (R10634, EC 2.3.1.286). Catalysed by NAD-dependent protein deacetylase/lipoamidase: B565_1924.
NAD+ <=> NADP+. NADPH + NAD+ + H+ <=> NADP+ + NADH + H+ (R13176, EC 7.1.1.1). Catalysed by proton-translocating NAD(P)+ transhydrogenase subunit alpha: B565_3776; proton-translocating NAD(P)+ transhydrogenase subunit beta: B565_3775.
dGDP <=> dGTP. dGTP + Pyruvate <=> dGDP + Phosphoenolpyruvate (R01858, EC 2.7.1.40). Catalysed by pyruvate kinase: B565_1094, B565_2872.
dGDP <=> dGMP. ATP + dGMP <=> ADP + dGDP (R02090, EC 2.7.4.8). Catalysed by guanylate kinase: B565_0029.
dCDP <=> dCMP. ATP + dCMP <=> ADP + dCDP (R01665, EC 2.7.4.25). Catalysed by CMP/dCMP kinase: B565_2311.
Links Enzyme N6-(lipoyl)lysine + 4-Methyl-2-oxopentanoate and [Dihydrolipoyllysine-residue (2-methylpropanoyl)transferase] S-(3-methylbutanoyl)dihydrolipoyllysine. 4-Methyl-2-oxopentanoate + Enzyme N6-(lipoyl)lysine <=> [Dihydrolipoyllysine-residue (2-methylpropanoyl)transferase] S-(3-methylbutanoyl)dihydrolipoyllysine + CO2 (R01702, EC 1.2.4.4). Catalysed by 2-oxoisovalerate dehydrogenase E1 component subunit alpha: B565_2631; 2-oxoisovalerate dehydrogenase E1 component subunit beta: B565_2630.
L-Alanine <=> Pyruvate. L-Alanine + NAD+ + H2O <=> Pyruvate + Ammonia + NADH + H+ (R00396, EC 1.4.1.1). Catalysed by alanine dehydrogenase: B565_2279.
L-Alanine <=> D-Alanine (R00401, EC 5.1.1.1). Catalysed by alanine racemase: B565_0832.
Formate <=> CO2. Formate + NAD+ <=> H+ + CO2 + NADH (R00519, EC 1.17.1.9). Catalysed by formate dehydrogenase major subunit: B565_1077, B565_1186; formate dehydrogenase iron-sulfur subunit: B565_1078; formate dehydrogenase subunit gamma: B565_1079.
L-Citrulline <=> L-Arginine. L-Arginine + H2O <=> L-Citrulline + Ammonia (R00552, EC 3.5.3.6). Catalysed by arginine deiminase: B565_3792.
4-Guanidinobutanamide <=> 4-Guanidinobutanoate. 4-Guanidinobutanamide + H2O <=> 4-Guanidinobutanoate + Ammonia (R03180, EC 3.5.1.4). Catalysed by amidase: B565_0730.
L-Arginine <=> D-Arginine (R00567, EC 5.1.1.10). Catalysed by amino-acid racemase: B565_0708; amino-acid racemase: B565_1395.
4-Guanidinobutanal <=> 4-Guanidinobutanoate. 4-Guanidinobutanal + NAD+ + H2O <=> 4-Guanidinobutanoate + NADH + H+ (R03177, EC 1.2.1.54). Catalysed by 4-guanidinobutyraldehyde dehydrogenase / NAD-dependent aldehyde dehydrogenase: B565_3831.
Indole <=> L-Tryptophan. L-Tryptophan + H2O <=> Indole + Pyruvate + Ammonia (R00673, EC 4.1.99.1). Catalysed by tryptophanase: B565_2093.
Indole <=> L-Tryptophan. L-Serine + Indole <=> L-Tryptophan + H2O (R00674, EC 4.2.1.20). Catalysed by tryptophan synthase alpha chain: B565_2827; tryptophan synthase beta chain: B565_2826.
Pyridoxal phosphate <=> Pyridoxamine phosphate. Pyridoxamine phosphate + H2O + Oxygen <=> Pyridoxal phosphate + Ammonia + Hydrogen peroxide (R00277, EC 1.4.3.5). Catalysed by pyridoxamine 5'-phosphate oxidase: B565_1150.
Pyridoxamine phosphate <=> Pyridoxamine. ATP + Pyridoxamine <=> ADP + Pyridoxamine phosphate (R02493, EC 2.7.1.35). Catalysed by pyridoxine kinase: B565_1663, B565_3002.
D-Gluconic acid <=> 6-Phospho-D-gluconate. ATP + D-Gluconic acid <=> ADP + 6-Phospho-D-gluconate (R01737, EC 2.7.1.12). Catalysed by gluconokinase: B565_0161.
2-Dehydro-3-deoxy-D-gluconate <=> (4S)-4,6-Dihydroxy-2,5-dioxohexanoate. 2-Dehydro-3-deoxy-D-gluconate + NAD+ <=> (4S)-4,6-Dihydroxy-2,5-dioxohexanoate + NADH + H+ (R01542, EC 1.1.1.127). Catalysed by 2-dehydro-3-deoxy-D-gluconate 5-dehydrogenase: B565_2110.
O-Phospho-L-serine <=> L-Cysteine. O-Phospho-L-serine + Hydrogen sulfide <=> L-Cysteine + Orthophosphate (R07274, EC 2.5.1.47). Catalysed by cysteine synthase: B565_2882.
Thiamine <=> Thiamin monophosphate. ATP + Thiamine <=> ADP + Thiamin monophosphate (R02134, EC 2.7.1.89). Catalysed by thiamine kinase: B565_1422.
Thymine <=> Thymidine. Thymidine + Orthophosphate <=> Thymine + 2-Deoxy-D-ribose 1-phosphate (R01570, EC 2.4.2.2, 2.4.2.4). Catalysed by thymidine phosphorylase: B565_3452; purine/pyrimidine-nucleoside phosphorylase: B565_1831.
Thymidine <=> dTMP. ATP + Thymidine <=> ADP + dTMP (R01567, EC 2.7.1.21). Catalysed by thymidine kinase: B565_2297.
dTTP <=> dTMP. dTTP + H2O <=> dTMP + Diphosphate (R11323, EC 3.6.1.9, 3.6.1.-). Catalysed by nucleoside triphosphate diphosphatase: B565_0688; nucleoside triphosphate pyrophosphatase: B565_3650.
dTMP <=> Thymine. dTMP + H2O <=> Thymine + 2-Deoxy-D-ribose 1-phosphate (R12956, EC 3.2.2.10). Catalysed by pyrimidine/purine-5'-nucleotide nucleosidase: B565_3075.
Thymidine <=> dTMP. dTMP + H2O <=> Thymidine + Orthophosphate (R01569, EC 3.1.3.5, 3.1.3.89, 3.1.3.-). Catalysed by 5'-nucleotidase: B565_0997, B565_1736; 5'-nucleotidase: B565_1545; 5'/3'-nucleotidase: B565_0721; 5'-deoxynucleotidase: B565_2221; pyrimidine 5'-nucleotidase: B565_1713; 5'-nucleotidase / UDP-sugar diphosphatase: B565_3205.
7,8-Diaminononanoate <=> 8-Amino-7-(carboxyamino)nonanoate. 7,8-Diaminononanoate + CO2 <=> 8-Amino-7-(carboxyamino)nonanoate (R12933, EC 6.3.3.3). Catalysed by dethiobiotin synthetase: B565_2694.
3-Hydroxypimeloyl-CoA <=> 3-Oxopimeloyl-CoA. 3-Hydroxypimeloyl-CoA + NAD+ <=> 3-Oxopimeloyl-CoA + NADH + H+ (R05305, EC 1.1.1.35). Catalysed by 3-hydroxyacyl-CoA dehydrogenase / enoyl-CoA hydratase / 3-hydroxybutyryl-CoA epimerase: B565_2037; 3-hydroxyacyl-CoA dehydrogenase / enoyl-CoA hydratase / 3-hydroxybutyryl-CoA epimerase / enoyl-CoA isomerase: B565_3934.
3-Oxopimeloyl-CoA <=> Glutaryl-CoA. 3-Oxopimeloyl-CoA + CoA <=> Glutaryl-CoA + Acetyl-CoA (R05586, EC 2.3.1.16). Catalysed by acetyl-CoA acyltransferase: B565_2038, B565_3935.
Biotin <=> Biotinyl-5'-AMP. ATP + Biotin <=> Diphosphate + Biotinyl-5'-AMP (R01074, EC 6.3.4.15). Catalysed by BirA family transcriptional regulator, biotin operon repressor / biotin---[acetyl-CoA-carboxylase] ligase: B565_3737.
Biotinyl-5'-AMP <=> Holo-[carboxylase]. Biotinyl-5'-AMP + Apo-[carboxylase] <=> AMP + Holo-[carboxylase] (R05145, EC 6.3.4.15). Catalysed by BirA family transcriptional regulator, biotin operon repressor / biotin---[acetyl-CoA-carboxylase] ligase: B565_3737.
HCO3- <=> CO2. HCO3- + H+ <=> CO2 + H2O (R10092, EC 4.2.1.1). Catalysed by carbonic anhydrase: B565_3680; carbonic anhydrase: B565_0808.
Starch <=> Dextrin. Starch <=> Dextrin + Maltose (R02112, EC 3.2.1.1, 3.2.1.133). Catalysed by alpha-amylase: B565_1911, B565_2991; cyclomaltodextrinase / maltogenic alpha-amylase / neopullulanase: B565_0457.
Cyclomaltodextrin <=> Maltodextrin. Cyclomaltodextrin + H2O <=> Maltodextrin (R03122, EC 3.2.1.54). Catalysed by cyclomaltodextrinase / maltogenic alpha-amylase / neopullulanase: B565_0457.
Maltodextrin <=> Maltose. Maltodextrin + H2O <=> Maltose (R11262, EC 3.2.1.1, 3.2.1.133). Catalysed by alpha-amylase: B565_1911, B565_2991; cyclomaltodextrinase / maltogenic alpha-amylase / neopullulanase: B565_0457.
Maltose <=> D-Glucose. Maltose + H2O <=> 2 D-Glucose (R00028, EC 3.2.1.20). Catalysed by alpha-glucosidase: B565_0120.
Maltose <=> D-Glucose. Amylose + n D-Glucose <=> n Maltose (R05196, EC 2.4.1.25). Catalysed by 4-alpha-glucanotransferase: B565_0626.
Tetrahydrobiopterin <=> 4a-Hydroxytetrahydrobiopterin. L-Phenylalanine + Tetrahydrobiopterin + Oxygen <=> L-Tyrosine + 4a-Hydroxytetrahydrobiopterin (R07211, EC 1.14.16.1). Catalysed by phenylalanine-4-hydroxylase: B565_1620.
4a-Hydroxytetrahydrobiopterin <=> Dihydrobiopterin. 4a-Hydroxytetrahydrobiopterin <=> Dihydrobiopterin + H2O (R04734, EC 4.2.1.96). Catalysed by 4a-hydroxytetrahydrobiopterin dehydratase: B565_1621.
Tetrahydrobiopterin <=> 7,8-Dihydrobiopterin. Tetrahydrobiopterin + NADP+ <=> 7,8-Dihydrobiopterin + NADPH + H+ (R11765, EC 1.5.1.3). Catalysed by dihydrofolate reductase: B565_0876.
Naringenin <=> Naringenin 7-O-beta-D-glucoside. Naringenin 7-O-beta-D-glucoside + H2O <=> Naringenin + beta-D-Glucose (R13081, EC 3.2.1.21). Catalysed by beta-glucosidase: B565_1488.
(S)-4-Hydroxymandelonitrile <=> Dhurrin. Dhurrin + H2O <=> (S)-4-Hydroxymandelonitrile + beta-D-Glucose (R10035, EC 3.2.1.21). Catalysed by beta-glucosidase: B565_1488.
Galactosylceramide <=> Sulfatide. Sulfatide + H2O <=> Galactosylceramide + Sulfate (R04856, EC 3.1.6.1). Catalysed by arylsulfatase: B565_2058.
Reduced FMN <=> FMN. Reduced FMN + NADP+ <=> FMN + NADPH + H+ (R05706, EC 1.5.1.38). Catalysed by FMN reductase (NADPH): B565_2318.
Reduced FMN <=> Prenylated FMNH2. Dimethylallyl phosphate + Reduced FMN <=> Prenylated FMNH2 + Orthophosphate (R11225, EC 2.5.1.129). Catalysed by flavin prenyltransferase: B565_0676.
S-(Hydroxymethyl)glutathione <=> S-Formylglutathione. S-(Hydroxymethyl)glutathione + NAD+ <=> S-Formylglutathione + NADH + H+ (R06983, EC 1.1.1.284). Catalysed by S-(hydroxymethyl)glutathione dehydrogenase / alcohol dehydrogenase: B565_3859.
S-Formylglutathione <=> Formate. S-Formylglutathione + H2O <=> Formate + Glutathione (R00527, EC 3.1.2.12). Catalysed by S-formylglutathione hydrolase: B565_3860.
Trimethylamine <=> Trimethylamine N-oxide. Trimethylamine + 2 Ferricytochrome c + H2O <=> Trimethylamine N-oxide + 2 Ferrocytochrome c + 2 H+ (R02560, EC 1.7.2.3). Catalysed by trimethylamine-N-oxide reductase (cytochrome c): B565_3232; trimethylamine-N-oxide reductase (cytochrome c): B565_3748.
(GalNAc)2 (GlcA)1 (S)2 <=> DWA-2. G12336 + H2O <=> DWA-2 + N-Acetylgalactosamine 4-sulfate (R07825, EC 3.2.1.35). Catalysed by hyaluronoglucosaminidase: B565_2712.
Molybdoenzyme molybdenum cofactor <=> Guanylyl molybdenum cofactor. Molybdoenzyme molybdenum cofactor + GTP <=> Guanylyl molybdenum cofactor + Diphosphate (R11581, EC 2.7.7.77). Catalysed by molybdenum cofactor guanylyltransferase: B565_1062.
Molybdoenzyme molybdenum cofactor <=> Cytidylyl molybdenum cofactor. Molybdoenzyme molybdenum cofactor + CTP <=> Cytidylyl molybdenum cofactor + Diphosphate (R11582, EC 2.7.7.76). Catalysed by molybdenum cofactor cytidylyltransferase: B565_1855.
Ureidoacrylate <=> Aminoacrylate. Ureidoacrylate + H2O <=> Aminoacrylate + Carbamate (R09980, EC 3.5.1.110). Catalysed by ureidoacrylate peracid hydrolase: B565_0919.
Propanoate <=> Propanoyl-CoA. ATP + Propanoate + CoA <=> AMP + Diphosphate + Propanoyl-CoA (R00925, EC 6.2.1.1). Catalysed by acetyl-CoA synthetase: B565_3237.
Propanoate <=> Propanoyl phosphate. ATP + Propanoate <=> ADP + Propanoyl phosphate (R01353, EC 2.7.2.1, 2.7.2.15). Catalysed by acetate kinase: B565_0712, B565_3347; propionate kinase: B565_1141.
D-Galactosamine 6-phosphate <=> D-Tagatose 6-phosphate. D-Galactosamine 6-phosphate + H2O <=> D-Tagatose 6-phosphate + Ammonia (R08365, EC 3.5.99.-). Catalysed by D-galactosamine 6-phosphate deaminase/isomerase: B565_0792.
D-Tagatose 6-phosphate <=> D-Tagatose 1,6-bisphosphate. D-Tagatose 6-phosphate + ATP <=> D-Tagatose 1,6-bisphosphate + ADP (R03236, EC 2.7.1.11). Catalysed by 6-phosphofructokinase 1: B565_1833.
D-Tagatose 1,6-bisphosphate <=> D-Glyceraldehyde 3-phosphate. D-Tagatose 1,6-bisphosphate <=> Glycerone phosphate + D-Glyceraldehyde 3-phosphate (R01069, EC 4.1.2.40). Catalysed by tagatose 1,6-diphosphate aldolase GatY/KbaY: B565_0786; D-tagatose-1,6-bisphosphate aldolase subunit GatZ/KbaZ: B565_0793.
D-Tagatose 6-phosphate <=> D-Tagatose 1,6-bisphosphate. CTP + D-Tagatose 6-phosphate <=> CDP + D-Tagatose 1,6-bisphosphate (R03237, EC 2.7.1.11). Catalysed by 6-phosphofructokinase 1: B565_1833.
D-Tagatose 6-phosphate <=> D-Tagatose 1,6-bisphosphate. UTP + D-Tagatose 6-phosphate <=> UDP + D-Tagatose 1,6-bisphosphate (R03238, EC 2.7.1.11). Catalysed by 6-phosphofructokinase 1: B565_1833.
D-Tagatose 6-phosphate <=> D-Tagatose 1,6-bisphosphate. ITP + D-Tagatose 6-phosphate <=> IDP + D-Tagatose 1,6-bisphosphate (R03239, EC 2.7.1.11). Catalysed by 6-phosphofructokinase 1: B565_1833.
myo-Inositol 4-phosphate <=> myo-Inositol. myo-Inositol 4-phosphate + H2O <=> myo-Inositol + Orthophosphate (R01186, EC 3.1.3.25). Catalysed by myo-inositol-1(or 4)-monophosphatase: B565_1469.
Glycerone <=> Glycerone phosphate. Phosphoenolpyruvate + Glycerone <=> Pyruvate + Glycerone phosphate (R01012, EC 2.7.1.121). Catalysed by phosphoenolpyruvate---glycerone phosphotransferase subunit DhaK: B565_0419; phosphoenolpyruvate---glycerone phosphotransferase subunit DhaL: B565_0418; phosphoenolpyruvate---glycerone phosphotransferase subunit DhaM: B565_0417.
Glycerone <=> Glycerol. Glycerol + NAD+ <=> Glycerone + NADH + H+ (R01034, EC 1.1.1.6). Catalysed by glycerol dehydrogenase: B565_0416, B565_1664.
Agmatine <=> N-Carbamoylputrescine. Agmatine + H2O <=> N-Carbamoylputrescine + Ammonia (R01416, EC 3.5.3.12). Catalysed by agmatine deiminase: B565_0729.
4-Aminobutyraldehyde <=> 4-Aminobutanoate. 4-Aminobutyraldehyde + NAD+ + H2O <=> 4-Aminobutanoate + NADH + H+ (R02549, EC 1.2.1.19, 1.2.1.-). Catalysed by aminobutyraldehyde dehydrogenase: B565_1619; 4-guanidinobutyraldehyde dehydrogenase / NAD-dependent aldehyde dehydrogenase: B565_3831.
Putrescine <=> 4-Aminobutyraldehyde. Putrescine + Pyruvate <=> 4-Aminobutyraldehyde + L-Alanine (R08714, EC 2.6.1.113). Catalysed by putrescine---pyruvate transaminase: B565_0130.
Spermidine <=> 1,3-Diaminopropane + 4-Aminobutyraldehyde. Spermidine + Oxygen + H2O <=> 1,3-Diaminopropane + 4-Aminobutyraldehyde + Hydrogen peroxide (R01914, EC 1.5.99.6). Catalysed by spermidine dehydrogenase: B565_1361.
Spermidine <=> 1,3-Diaminopropane + 4-Aminobutyraldehyde. Spermidine + Acceptor + H2O <=> 1,3-Diaminopropane + 4-Aminobutyraldehyde + Reduced acceptor (R01915, EC 1.5.99.6). Catalysed by spermidine dehydrogenase: B565_1361.
3,4-Dihydroxymandelaldehyde <=> 3,4-Dihydroxyphenylethyleneglycol. 3,4-Dihydroxyphenylethyleneglycol + NAD+ <=> 3,4-Dihydroxymandelaldehyde + NADH + H+ (R04880, EC 1.1.1.1). Catalysed by S-(hydroxymethyl)glutathione dehydrogenase / alcohol dehydrogenase: B565_3859; acetaldehyde dehydrogenase / alcohol dehydrogenase: B565_1387; alcohol dehydrogenase: B565_2722.
Creatinine <=> N-Methylhydantoin. Creatinine + H2O <=> N-Methylhydantoin + Ammonia (R02922, EC 3.5.4.21). Catalysed by cytosine/creatinine deaminase: B565_3987.
L-Glutamate 5-semialdehyde <=> L-Glutamate. L-Glutamate 5-semialdehyde + NAD+ + H2O <=> L-Glutamate + NADH + H+ (R00245, EC 1.2.1.88). Catalysed by RHH-type transcriptional regulator, proline utilization regulon repressor / proline dehydrogenase / delta 1-pyrroline-5-carboxylate dehydrogenase: B565_0755.
3'-Phosphoadenylyl sulfate <=> Adenylyl sulfate. 3'-Phosphoadenylyl sulfate + H2O <=> Adenylyl sulfate + Orthophosphate (R00508, EC 3.1.3.7). Catalysed by 3'(2'), 5'-bisphosphate nucleotidase: B565_0795, B565_3564.
Lactose <=> alpha-D-Glucose + D-Galactose. Lactose + H2O <=> alpha-D-Glucose + D-Galactose (R01678, EC 3.2.1.23). Catalysed by beta-galactosidase: B565_0111; evolved beta-galactosidase subunit alpha: B565_3868; evolved beta-galactosidase subunit beta: Evolved beta-D-galactosidase (B565_3867).
Raffinose <=> Sucrose. Raffinose + H2O <=> D-Galactose + Sucrose (R01103, EC 3.2.1.22). Catalysed by alpha-galactosidase: B565_2089.
Raffinose <=> Melibiose. Raffinose + H2O <=> Melibiose + D-Fructose (R02410, EC 3.2.1.26). Catalysed by beta-fructofuranosidase: B565_2758.
Melibiose <=> D-Glucose. Melibiose + H2O <=> D-Galactose + D-Glucose (R01101, EC 3.2.1.22). Catalysed by alpha-galactosidase: B565_2089.
Stachyose <=> D-Gal alpha 1->6D-Gal alpha 1->6D-Glucose. Stachyose + H2O <=> D-Gal alpha 1->6D-Gal alpha 1->6D-Glucose + D-Fructose (R03635, EC 3.2.1.26). Catalysed by beta-fructofuranosidase: B565_2758.
D-Gal alpha 1->6D-Gal alpha 1->6D-Glucose <=> D-Galactose. D-Gal alpha 1->6D-Gal alpha 1->6D-Glucose + H2O <=> D-Galactose + Melibiose (R05549, EC 3.2.1.22). Catalysed by alpha-galactosidase: B565_2089.
Raffinose <=> Stachyose. Stachyose + H2O <=> Raffinose + D-Galactose (R03634, EC 3.2.1.22). Catalysed by alpha-galactosidase: B565_2089.
sn-Glycerol 3-phosphate <=> Glycerone phosphate. sn-Glycerol 3-phosphate + NAD+ <=> Glycerone phosphate + NADH + H+ (R00842, EC 1.1.1.94). Catalysed by glycerol-3-phosphate dehydrogenase (NAD(P)+): B565_0170.
sn-Glycerol 3-phosphate <=> Glycerone phosphate. sn-Glycerol 3-phosphate + NADP+ <=> Glycerone phosphate + NADPH + H+ (R00844, EC 1.1.1.94). Catalysed by glycerol-3-phosphate dehydrogenase (NAD(P)+): B565_0170.
sn-Glycerol 3-phosphate <=> Glycerol. ATP + Glycerol <=> ADP + sn-Glycerol 3-phosphate (R00847, EC 2.7.1.30). Catalysed by glycerol kinase: B565_2506.
sn-Glycerol 3-phosphate <=> Glycerone phosphate. sn-Glycerol 3-phosphate + FAD <=> Glycerone phosphate + FADH2 (R00848, EC 1.1.5.3). Catalysed by glycerol-3-phosphate dehydrogenase: B565_1700, B565_2502; glycerol-3-phosphate dehydrogenase subunit B: B565_1699; glycerol-3-phosphate dehydrogenase subunit C: B565_1698.
sn-Glycerol 3-phosphate <=> 1-Acyl-sn-glycerol 3-phosphate. Acyl phosphate + sn-Glycerol 3-phosphate <=> 1-Acyl-sn-glycerol 3-phosphate + Orthophosphate (R12241, EC 2.3.1.275). Catalysed by acyl phosphate:glycerol-3-phosphate acyltransferase: B565_0381.
1,2-Diacyl-sn-glycerol <=> Phosphatidate. ATP + 1,2-Diacyl-sn-glycerol <=> ADP + Phosphatidate (R02240, EC 2.7.1.107). Catalysed by diacylglycerol kinase (ATP): B565_1405.
N-Acetyl-D-glucosamine 6-phosphate <=> D-Glucosamine 6-phosphate. N-Acetyl-D-glucosamine 6-phosphate + H2O <=> D-Glucosamine 6-phosphate + Acetate (R02059, EC 3.5.1.25). Catalysed by N-acetylglucosamine-6-phosphate deacetylase: B565_2671.
Lactosylceramide <=> Globotriaosylceramide. H2O + Globotriaosylceramide <=> D-Galactose + Lactosylceramide (R05961, EC 3.2.1.22). Catalysed by alpha-galactosidase: B565_2089.
Globotriaosylceramide <=> Globoside. H2O + Globoside <=> N-Acetyl-D-galactosamine + Globotriaosylceramide (R05963, EC 3.2.1.52). Catalysed by hexosaminidase: B565_1042, B565_2668.
GM3 <=> GM2. GM2 + H2O <=> GM3 + N-Acetyl-D-galactosamine (R06004, EC 3.2.1.52). Catalysed by hexosaminidase: B565_1042, B565_2668.
5-Dehydro-4-deoxy-D-glucuronate <=> (4S)-4,6-Dihydroxy-2,5-dioxohexanoate (R04383, EC 5.3.1.17). Catalysed by 4-deoxy-L-threo-5-hexosulose-uronate ketol-isomerase: B565_2111.
CDP-diacylglycerol <=> Phosphatidylglycerophosphate. CDP-diacylglycerol + sn-Glycerol 3-phosphate <=> CMP + Phosphatidylglycerophosphate (R01801, EC 2.7.8.5). Catalysed by CDP-diacylglycerol---glycerol-3-phosphate 3-phosphatidyltransferase: B565_2486.
Phosphatidylglycerophosphate <=> Phosphatidylglycerol. Phosphatidylglycerophosphate + H2O <=> Phosphatidylglycerol + Orthophosphate (R02029, EC 3.1.3.27). Catalysed by phosphatidylglycerophosphatase A: B565_3217; phosphatidylglycerophosphatase B: B565_1557.
Cardiolipin <=> Phosphatidylglycerol. 2 Phosphatidylglycerol <=> Cardiolipin + Glycerol (R07390, EC 2.7.8.-). Catalysed by cardiolipin synthase A/B: B565_1296.
Cardiolipin <=> Phosphatidylglycerol. Phosphatidylglycerol + Phosphatidylethanolamine <=> Cardiolipin + Ethanolamine (R11062, EC 2.7.8.-). Catalysed by cardiolipin synthase C: B565_3698.
D-Glucose 6-phosphate <=> D-Glucose. ATP + D-Glucose <=> ADP + D-Glucose 6-phosphate (R00299, EC 2.7.1.2). Catalysed by glucokinase: B565_1092.
D-Glucose 6-phosphate <=> D-Fructose 6-phosphate (R00771, EC 5.3.1.9). Catalysed by glucose-6-phosphate isomerase: B565_3923.
Lactosylceramide <=> Glucosylceramide. Lactosylceramide + H2O <=> Glucosylceramide + D-Galactose (R03355, EC 3.2.1.23). Catalysed by beta-galactosidase: B565_0111.
Lactosylceramide sulfate <=> Gangliotriaosylceramide-II3 sulfate. Gangliotriaosylceramide-II3 sulfate + H2O <=> Lactosylceramide sulfate + N-Acetyl-D-galactosamine (R12963, EC 3.2.1.52). Catalysed by hexosaminidase: B565_1042, B565_2668.
Glutathione <=> Cys-Gly. Glutathione + H2O <=> Cys-Gly + L-Glutamate (R00494, EC 3.4.19.13). Catalysed by gamma-glutamyltranspeptidase / glutathione hydrolase: B565_2865.
Cys-Gly <=> Glycine + L-Cysteine. Cys-Gly + H2O <=> L-Cysteine + Glycine (R00899, EC 3.4.11.1, 3.4.11.2, 3.4.11.23, 3.4.13.-). Catalysed by leucyl aminopeptidase: B565_0261, B565_1712; aminopeptidase N: B565_1956; dipeptidase D: B565_3292; PepB aminopeptidase: B565_2373, B565_2374.
Glutathione <=> (5-L-Glutamyl)-L-amino acid. Glutathione + L-Amino acid <=> Cys-Gly + (5-L-Glutamyl)-L-amino acid (R01262, EC 2.3.2.2). Catalysed by gamma-glutamyltranspeptidase / glutathione hydrolase: B565_2865.
Glutathione <=> R-S-Glutathione. RX + Glutathione <=> Halide + R-S-Glutathione (R03522, EC 2.5.1.18). Catalysed by glutathione S-transferase: B565_0239, B565_1151, B565_1933, B565_2992.
R-S-Glutathione <=> R-S-Cysteinylglycine. R-S-Glutathione + H2O <=> R-S-Cysteinylglycine + L-Glutamate (R03916, EC 2.3.2.2). Catalysed by gamma-glutamyltranspeptidase / glutathione hydrolase: B565_2865.
R-S-Cysteinylglycine <=> S-Substituted L-cysteine. R-S-Cysteinylglycine + H2O <=> S-Substituted L-cysteine + Glycine (R04951, EC 3.4.11.1, 3.4.11.2, 3.4.11.23, 3.4.13.-). Catalysed by leucyl aminopeptidase: B565_0261, B565_1712; aminopeptidase N: B565_1956; dipeptidase D: B565_3292; PepB aminopeptidase: B565_2373, B565_2374.
Glutathione disulfide <=> Glutathione. 2 Glutathione + NADP+ <=> Glutathione disulfide + NADPH + H+ (R00115, EC 1.8.1.7). Catalysed by glutathione reductase (NADPH): B565_0017.
Glutathione disulfide <=> Glutathione. Hydrogen peroxide + 2 Glutathione <=> Glutathione disulfide + 2 H2O (R00274, EC 1.11.1.9). Catalysed by glutathione peroxidase: B565_2247, B565_3521.
Glutathione disulfide <=> Glutathione. 2 Glutathione + ROOH <=> Glutathione disulfide + H2O + ROH (R12578, EC 1.11.1.27). Catalysed by glutaredoxin/glutathione-dependent peroxiredoxin: B565_2944.
Nitroalkane <=> Nitrite. Ethylnitronate + Oxygen + Reduced FMN <=> Acetaldehyde + Nitrite + FMN + H2O (R00025, EC 1.13.12.16). Catalysed by nitronate monooxygenase: B565_0742.
Pyridoxal <=> Pyridoxal phosphate. Pyridoxal phosphate + H2O <=> Pyridoxal + Orthophosphate (R00173, EC 3.1.3.74). Catalysed by pyridoxal phosphatase: B565_0615; sugar-phosphatase / pyridoxal phosphatase: B565_0023.
4-Hydroxy-2-oxoglutarate <=> Glyoxylate. 4-Hydroxy-2-oxoglutarate <=> Pyruvate + Glyoxylate (R00470, EC 4.1.3.42). Catalysed by 2-dehydro-3-deoxyphosphogluconate aldolase / (4S)-4-hydroxy-2-oxoglutarate aldolase: B565_0163, B565_2107.
L-Asparagine <=> L-Aspartate. ATP + L-Aspartate + Ammonia <=> AMP + Diphosphate + L-Asparagine (R00483, EC 6.3.1.1). Catalysed by aspartate--ammonia ligase: B565_3765.
L-Asparagine <=> L-Aspartate. L-Asparagine + H2O <=> L-Aspartate + Ammonia (R00485, EC 3.5.1.1). Catalysed by L-asparaginase: B565_0885, B565_3596.
L-Asparagine <=> L-Aspartate. ATP + L-Aspartate + L-Glutamine + H2O <=> AMP + Diphosphate + L-Asparagine + L-Glutamate (R00578, EC 6.3.5.4). Catalysed by asparagine synthase (glutamine-hydrolysing): B565_1542.
ITP <=> IMP. ITP + H2O <=> IMP + Diphosphate (R00720, EC 3.6.1.66). Catalysed by XTP/dITP diphosphohydrolase: B565_3408; nucleoside triphosphate diphosphatase: B565_0688.
ITP <=> IDP. ATP + IDP <=> ADP + ITP (R00722, EC 2.7.4.6). Catalysed by nucleoside-diphosphate kinase: B565_2372.
Ethanol <=> Acetaldehyde. Ethanol + NAD+ <=> Acetaldehyde + NADH + H+ (R00754, EC 1.1.1.1). Catalysed by S-(hydroxymethyl)glutathione dehydrogenase / alcohol dehydrogenase: B565_3859; acetaldehyde dehydrogenase / alcohol dehydrogenase: B565_1387; alcohol dehydrogenase: B565_2722.

The pathway described above: Metabolic pathways - Aeromonas veronii B565
KEGG pathway avr01100
